iMM904_peroxisome_fbc2 (silicolife/yeastchassis): Citric Acid Cycle
Organism: Saccharomyces cerevisiae S288C
13 reactions and 22 genes.

- Citrate ⇌ Isocitrate in the cytosol. aconitase (EC 4.2.1.3), encoded by ACO1.
- Isocitrate + NADP+ → 2 Oxoglutarate + CO2 + Nicotinamide adenine dinucleotide phosphate reduced in the cytosol. isocitrate dehydrogenase NADP (EC 1.1.1.42), encoded by IDP2.
- Acetyl CoA + H2O + Oxaloacetate → Citrate + CoA + H in the mitochondria. citrate synthase (EC 2.3.3.1, 2.3.3.16, 2.3.3.3), encoded by CIT1 or CIT3.
- Citrate ⇌ Isocitrate in the mitochondria. Aconitate hydratase (EC 4.2.1.3), encoded by ACO2 or ACO1.
- Isocitrate + NAD+ → 2 Oxoglutarate + CO2 + Nicotinamide adenine dinucleotide reduced in the mitochondria. Isocitrate dehydrogenase NAD (EC 1.1.1.41), encoded by IDH1 and IDH2.
- 2 Oxoglutarate + H + Lipoamide ⇌ CO2 + S Succinyldihydrolipoamide in the mitochondria. oxoglutarate dehydrogenase lipoamide (EC 1.2.4.2), encoded by KGD2 and LPD1 and KGD1.
- CoA + S Succinyldihydrolipoamide → Dihydrolipoamide + Succinyl CoA in the mitochondria. oxoglutarate dehydrogenase dihydrolipoamide S succinyltransferase (EC 2.3.1.61), encoded by KGD2 and LPD1 and KGD1.
- ATP + CoA + Succinate ⇌ ADP + Phosphate + Succinyl CoA in the mitochondria. Succinate CoA ligase ADP forming (EC 6.2.1.5), encoded by LSC2 and LSC1.
- Isocitrate + NADP+ → 2 Oxoglutarate + CO2 + Nicotinamide adenine dinucleotide phosphate reduced in the mitochondria. Isocitrate dehydrogenase NADP (EC 1.1.1.42), encoded by IDP1.
- Acetyl CoA + H2O + Oxaloacetate → Citrate + CoA + H in the peroxisome. citrate synthase (EC 2.3.3.1, 2.3.3.16, 2.3.3.3), encoded by CIT2.
- Isocitrate + NADP+ → 2 Oxoglutarate + CO2 + Nicotinamide adenine dinucleotide phosphate reduced in the peroxisome. Isocitrate dehydrogenase NADP (EC 1.1.1.42), encoded by IDP3.
- ATP + CoA + Itaconate ⇌ ADP + Itaconyl CoA + Phosphate in the mitochondria. Itaconate CoA ligase ADP forming mitochondrial (EC 6.2.1.5), encoded by LSC2 and LSC1.
- Ubiquinone 6 + Succinate ⇌ Fumarate + Ubiquinol 6 in the mitochondria. succinate dehydrogenase ubiquinone 6 mitochondrial (EC 1.3.5.1), encoded by (SDH4 and SDH9 and SDH3 and SDH2) or (SDH4 and SDH3 and SDH1 and SDH2) or (SDH4 and SDH1 and SDH2 and SHH3) or (SDH3 and SDH1 and SDH2 and SHH4).

Genes: ACO1, ACO2, KGD2, LPD1, KGD1, CIT1, CIT3, CIT2, IDH1, IDH2, IDP2, IDP1, IDP3, LSC2, LSC1, SDH4, SDH9, SDH3, SDH2, SDH1, SHH3, SHH4